A KEGG organism pathway
Organism: Bifidobacterium animalis subsp. lactis Bi-07 (Prokaryotes > Bacteria > Actinomycetota > Bifidobacterium)
The steps and any description are KEGG's general ones. This genome's genes are matched to them by orthology.

## Reaction sequence 1
(1) D-Galactose <=> alpha-D-Galactose (R10619, EC 5.1.3.3). Catalysed by aldose 1-epimerase: W91_1192.
(2) alpha-D-Galactose => alpha-D-Galactose 1-phosphate. ATP + alpha-D-Galactose <=> ADP + alpha-D-Galactose 1-phosphate (R01092, EC 2.7.1.6). Catalysed by galactokinase: W91_1388.
(3) alpha-D-Galactose 1-phosphate + UDP-glucose <=> UDP-alpha-D-galactose + D-Glucose 1-phosphate. UDP-glucose + alpha-D-Galactose 1-phosphate <=> D-Glucose 1-phosphate + UDP-alpha-D-galactose (R00955, EC 2.7.7.12). Catalysed by UDPglucose--hexose-1-phosphate uridylyltransferase: W91_1389.
(4) UDP-alpha-D-galactose <=> UDP-glucose. UDP-glucose <=> UDP-alpha-D-galactose (R00291, EC 5.1.3.2). Catalysed by UDP-glucose 4-epimerase: W91_0477.

## Further reactions
- UDP-alpha-D-galactose <=> UDP-alpha-D-galactofuranose (R00505, EC 5.4.99.9). Catalysed by UDP-galactopyranose mutase: W91_1534.
- Lactose => alpha-D-Glucose + D-Galactose. Lactose + H2O <=> alpha-D-Glucose + D-Galactose (R01678, EC 3.2.1.23). Catalysed by beta-galactosidase: W91_0274, W91_0494.
- Galactan => D-Galactose. Galactan + H2O <=> D-Galactose + Galactan (R01105, EC 3.2.1.23). Catalysed by beta-galactosidase: W91_0274, W91_0494; beta-galactosidase: W91_0050, W91_0501.
- alpha-D-Galactosyl-(1->3)-1D-myo-inositol <=> D-Galactose + myo-Inositol. alpha-D-Galactosyl-(1->3)-1D-myo-inositol + H2O <=> myo-Inositol + D-Galactose (R01194, EC 3.2.1.22). Catalysed by alpha-galactosidase: W91_1565, W91_1629.
- Raffinose => Sucrose. Raffinose + H2O <=> D-Galactose + Sucrose (R01103, EC 3.2.1.22). Catalysed by alpha-galactosidase: W91_1565, W91_1629.
- Sucrose => D-Glucose + D-Fructose. Sucrose + H2O <=> D-Fructose + D-Glucose (R00801, EC 3.2.1.10, 3.2.1.20, 3.2.1.26). Catalysed by oligo-1,6-glucosidase: W91_1622; alpha-glucosidase: W91_1602, W91_1595; beta-fructofuranosidase: W91_1273.
- Raffinose => Melibiose. Raffinose + H2O <=> Melibiose + D-Fructose (R02410, EC 3.2.1.26). Catalysed by beta-fructofuranosidase: W91_1273.
- Melibiose => D-Galactose + D-Glucose. Melibiose + H2O <=> D-Galactose + D-Glucose (R01101, EC 3.2.1.22). Catalysed by alpha-galactosidase: W91_1565, W91_1629.
- Stachyose => D-Galactose + Raffinose. Stachyose + H2O <=> Raffinose + D-Galactose (R03634, EC 3.2.1.22). Catalysed by alpha-galactosidase: W91_1565, W91_1629.
- Stachyose => D-Gal alpha 1->6D-Gal alpha 1->6D-Glucose. Stachyose + H2O <=> D-Gal alpha 1->6D-Gal alpha 1->6D-Glucose + D-Fructose (R03635, EC 3.2.1.26). Catalysed by beta-fructofuranosidase: W91_1273.
- D-Gal alpha 1->6D-Gal alpha 1->6D-Glucose => Melibiose + D-Galactose. D-Gal alpha 1->6D-Gal alpha 1->6D-Glucose + H2O <=> D-Galactose + Melibiose (R05549, EC 3.2.1.22). Catalysed by alpha-galactosidase: W91_1565, W91_1629.
- D-Glucose 1-phosphate <=> UDP-glucose. UTP + D-Glucose 1-phosphate <=> Diphosphate + UDP-glucose (R00289, EC 2.7.7.9). Catalysed by UTP--glucose-1-phosphate uridylyltransferase: W91_0831.
- D-Glucose 1-phosphate <=> alpha-D-Glucose 6-phosphate (R00959, EC 5.4.2.2). Catalysed by phosphoglucomutase: W91_0441.
- 3-beta-D-Galactosyl-sn-glycerol <=> Glycerol + D-Galactose. 3-beta-D-Galactosyl-sn-glycerol + H2O <=> D-Galactose + Glycerol (R01104, EC 3.2.1.22). Catalysed by alpha-galactosidase: W91_1565, W91_1629.
- Epimelibiose <=> D-Mannose + D-Galactose. Epimelibiose + H2O <=> D-Mannose + D-Galactose (R01329, EC 3.2.1.22). Catalysed by alpha-galactosidase: W91_1565, W91_1629.
- Melibiitol <=> D-Sorbitol + D-Galactose. Melibiitol + H2O <=> D-Sorbitol + D-Galactose (R02926, EC 3.2.1.22). Catalysed by alpha-galactosidase: W91_1565, W91_1629.

The pathway described above: Galactose metabolism - Bifidobacterium animalis subsp. lactis Bi-07
KEGG pathway bls00052
Class: Metabolism > Carbohydrate metabolism

## Modules complete in this genome
- Galactose degradation, Leloir pathway, galactose => alpha-D-glucose-1P (M00632)
- UDP-Gal biosynthesis, Gal => UDP-Gal (M00554)
- UDP-Galf biosynthesis, UDP-Glc => UDP-Galf (M01004)
